One subsystem of M13_S155.asm1 (Gibbons-Lab/2023_cdiff_venturelli), a genome-scale metabolic model of an organism or community that the file does not name: 3 reactions and 2 genes.
The model file names no subsystems; reactions are grouped by the subsystem or pathway that their identifiers have in BiGG, VMH, KEGG or MetaCyc, so a group may be only a fragment of its pathway.

1. Malic enzyme (NAD), EC 1.1.1.38, 1.1.1.39
   L-Malate + Nicotinamide adenine dinucleotide => CO2 + Nicotinamide adenine dinucleotide - reduced + Pyruvate  (cytosol)
   Genes: M13_S155_k141_118_30
   Rhea 12653, 12654; KEGG R00214; MetaNetX MNXR101446

2. Inorganic diphosphatase, EC 3.6.1.1
   H2O + Diphosphate => H+ + 2 Phosphate  (cytosol)
   Genes: M13_S155_k141_100_19
   Rhea 24576, 24577; KEGG R00004; MetaNetX MNXR100808

3. Inorganic triphosphatase, EC 3.6.1.25
   H2O + Inorganic triphosphate => H+ + Phosphate + Diphosphate  (cytosol)
   Rhea 14157, 14158; KEGG R00138; MetaNetX MNXR103069

Genes: M13_S155_k141_118_30, M13_S155_k141_100_19

Subsystem: Anaplerotic Reactions